Opt224308_1_SEED_model (taylor-oconnell/gapfilling_metabolic_networks): Biosynthesis of siderophore group nonribosomal peptides
Organism: Bacillus subtilis subsp. subtilis str. 168
3 reactions and 4 genes.
The model file names no subsystems; reactions are grouped by the subsystem or pathway that their identifiers have in BiGG, VMH, KEGG or MetaCyc, so a group may be only a fragment of its pathway.

- Isochorismate + H2O → Pyruvate + 2,3-Dihydroxy-2,3-dihydrobenzoate in the cytosol. Isochorismate pyruvate-hydrolase (EC 3.3.2.1), encoded by 0000000.0.peg.3203 or 0000000.0.peg.507.
- 2,3-Dihydroxy-2,3-dihydrobenzoate + NAD ⇌ 2,3-Dihydroxybenzoate + H+ + NADH in the cytosol. 2,3-dihydro-2,3-dihydroxybenzoate:NAD+ oxidoreductase (EC 1.3.1.28), encoded by 0000000.0.peg.3206.
- Isochorismate → SALC + Pyruvate in the cytosol. rxn04454 (EC 4.1.99.-), encoded by 0000000.0.peg.1395.

Genes: 0000000.0.peg.3203, 0000000.0.peg.507, 0000000.0.peg.3206, 0000000.0.peg.1395